Aminoacyl-tRNA biosynthesis in Lactiplantibacillus plantarum WCFS1
Subsystem of LPL_RA2 (Devlin-Moyer/macaw), a genome-scale metabolic model of Lactiplantibacillus plantarum WCFS1. It holds 22 reactions and 25 genes.

- ATP + L-Tyrosine + tRNA(Tyr) → Diphosphate + AMP + L-Tyrosyl-tRNA(Tyr) in the system. L-Tyrosine:tRNA(Tyr) ligase (AMP-forming) (EC 6.1.1.1), encoded by lp_2807.
- ATP + L-Alanine + tRNA(Ala) → Diphosphate + AMP + L-Alanyl-tRNA in the system. L-Alanine:tRNA(Ala) ligase (AMP-forming) (EC 6.1.1.7), encoded by lp_2277.
- ATP + L-Arginine + tRNA(Arg) → Diphosphate + AMP + L-Arginyl-tRNA(Arg) in the system. L-Arginine:tRNA(Arg) ligase (AMP-forming) (EC 6.1.1.19), encoded by lp_1391.
- ATP + L-Asparagine + tRNA(Asn) → Diphosphate + AMP + L-Asparaginyl-tRNA(Asn) in the system. L-Asparagine:tRNA(Asn) ligase (AMP-forming) (EC 6.1.1.22), encoded by lp_1740 or lp_0956.
- ADP + Orthophosphate + L-Glutamate + L-Asparaginyl-tRNA(Asn) → H2O + ATP + L-Glutamine + L-Aspartyl-tRNA(Asn) in the system. Asp-tRNA(Asn):L-glutamine amido-ligase (ADP-forming) (EC 6.3.5.6), encoded by lp_1148 or lp_1149.
- ADP + Orthophosphate + L-Glutamate + Glutaminyl-tRNA ⇌ H2O + ATP + L-Glutamine + L-Glutamyl-tRNA(Gln) in the system. Glu-tRNA(Gln):L-glutamine amido-ligase(ADP-forming) (EC 6.3.5.7), encoded by lp_1148 or lp_1149.
- ATP + L-Glutamate + tRNA(Gln) ⇌ Diphosphate + AMP + L-Glutamyl-tRNA(Gln) in the system. L-Glutamate:tRNA(Gln) ligase (AMP-forming) (EC 6.1.1.24), encoded by lp_0609.
- ATP + L-Cysteine + tRNA(Cys) → Diphosphate + AMP + L-Cysteinyl-tRNA(Cys) in the system. L-Cysteine:tRNA(Cys) ligase (AMP-forming) (EC 6.1.1.16), encoded by lp_0610.
- ATP + Glycine + tRNA(Gly) → Diphosphate + AMP + Glycyl-tRNA(Gly) in the system. glycine:tRNA(Gly) ligase (AMP-forming) (EC 6.1.1.14), encoded by lp_1965 or lp_1964.
- ATP + L-Histidine + tRNA(His) → Diphosphate + AMP + L-Histidyl-tRNA(His) in the system. L-Histidine:tRNA(His) ligase (AMP-forming) (EC 6.1.1.21), encoded by lp_1981.
- ATP + L-Isoleucine + tRNA(Ile) → Diphosphate + AMP + L-Isoleucyl-tRNA(Ile) in the system. L-Isoleucine:tRNA(Ile) ligase (AMP-forming) (EC 6.1.1.5), encoded by lp_2187.
- ATP + L-Leucine + tRNA(Leu) → Diphosphate + AMP + L-Leucyl-tRNA in the system. L-Leucine:tRNA(Leu) ligase (AMP-forming) (EC 6.1.1.4), encoded by lp_1316.
- ATP + L-Lysine + tRNA(Lys) → Diphosphate + AMP + L-Lysyl-tRNA in the system. L-lysine:tRNALys ligase (AMP-forming) (EC 6.1.1.6), encoded by lp_0550.
- ATP + L-Methionine + tRNA(Met) → Diphosphate + AMP + L-Methionyl-tRNA in the system. L-Methionine:tRNAMet ligase (AMP-forming) (EC 6.1.1.10), encoded by lp_0454.
- ATP + L-Phenylalanine + tRNA(Phe) → Diphosphate + AMP + L-Phenylalanyl-tRNA(Phe) in the system. L-Phenylalanine:tRNA(Ala) ligase (AMP-forming) (EC 6.1.1.20), encoded by lp_1558 or lp_1559.
- ATP + L-Proline + tRNA(Pro) → Diphosphate + AMP + L-Prolyl-tRNA(Pro) in the system. L-proline:tRNA(Pro) ligase (AMP-forming) (EC 6.1.1.15), encoded by lp_2048.
- ATP + L-Serine + tRNA(Ser) → Diphosphate + AMP + L-Seryl-tRNA(Ser) in the system. L-Serine:tRNA(Ser) ligase (AMP-forming) (EC 6.1.1.11), encoded by lp_1012 or lp_0501.
- ATP + L-Threonine + tRNA(Thr) → Diphosphate + AMP + L-Threonyl-tRNA(Thr) in the system. L-Threonine:tRNA(Thr) ligase (AMP-forming) (EC 6.1.1.3), encoded by lp_1514.
- ATP + L-Tryptophan + tRNA(Trp) → Diphosphate + AMP + L-Tryptophanyl-tRNA(Trp) in the system. L-Tryptophan -tRNA(Trp) ligase (AMP-forming) (EC 6.1.1.2), encoded by lp_0434.
- ATP + L-Valine + tRNA(Val) → Diphosphate + AMP + L-Valyl-tRNA(Val) in the system. L-Valine:tRNAVal ligase (AMP-forming) (EC 6.1.1.9), encoded by lp_2322.
- ATP + L-Aspartate + tRNA(Asp) → Diphosphate + AMP + L-Aspartyl-tRNA(Asp) in the system. L-Aspartate:tRNA(Asp) ligase (AMP-forming) (EC 6.1.1.12, 6.1.1.23), encoded by lp_1980.
- ATP + L-Serine + tRNA(Sec) → Diphosphate + AMP + L-Seryl-tRNA(Sec) in the system. L-serine:tRNASec ligase (AMP-forming) (EC 6.1.1.11), encoded by lp_1012 or lp_0501.